KBase model GCF_000011705.1: Ascorbate and aldarate metabolism
Organism: Burkholderia mallei ATCC 23344
4 reactions and 3 genes.
The model file names no subsystems; reactions are grouped by the subsystem or pathway that their identifiers have in BiGG, VMH, KEGG or MetaCyc, so a group may be only a fragment of its pathway.

1. L-Arabinono-1,4-lactone lactonohydrolase, EC 3.1.1.15
   H2O + L-Arabinono-1,4-lactone -> H+ + L-Arabinonate  (cytosol)
   Genes: BMAA0622

2. D-Glucuronolactone:NAD+ oxidoreductase, EC 1.2.1.3
   2 H2O + NAD + Glucurone -> NADH + 3 H+ + D-Glucarate  (cytosol)
   Genes: BMAA0035

3. 5-Dehydro-4-deoxy-D-glucarate tartronate-semialdehyde-lyase, EC 4.1.2.20
   5-Dehydro-4-deoxy-D-glucarate <-> Pyruvate + Tartronate semialdehyde  (cytosol)
   Genes: BMA0156

4. rxn02346, EC 4.1.2.20
   Pyruvate + Tartronate semialdehyde <-> 2-Dehydro-3-deoxy-D-glucarate  (cytosol)
   Genes: BMA0156